De Novo Triacylglycerol Biosynthesis TG(10:0/i-15:0/15:0) (PW160548)

Organism: Bos taurus
Category: Metabolic
Propagated by homology from PW033051

Summary:
A triglyceride (TG, triacylglycerol, TAG, or triacylglyceride) is an ester derived from glycerol and three fatty acids. Triglycerides are the main constituents of body fat in humans and other animals, as well as vegetable fat. They are also present in the blood to enable the bidirectional transference of adipose fat and blood glucose from the liver, and are a major component of human skin oils. (Wikipedia) De novo biosynthesis of triglycerides is also known as the phosphatidic acid pathway, and it is mainly associated with the liver and adipose tissue. All membrane-localized enzymes are coloured dark green in the image. First, dihydroxyacetone phosphate (or glycerone phosphate) from glycolysis is used by the cytosolic enzyme glycerol-3-phosphate dehydrogenase [NAD(+)] to synthesize sn-glycerol 3-phosphate. Second, the mitochondrial outer membrane enzyme glycerol-3-phosphate acyltransferase esterifies an acyl-group to the sn-1 position of sn-glycerol 3-phosphate to form 1-acyl-sn-glycerol 3-phosphate (lysophosphatidic acid or LPA). The next three steps are localized to the endoplasmic reticulum membrane. The enzyme 1-acyl-sn-glycerol-3-phosphate acyltransferase converts LPA into phosphatidic acid (1,2-diacyl-sn-glycerol 3-phosphate) by esterifying an acyl-group to the sn-2 position of the glycerol backbone. Next, magnesium-dependent phosphatidate phosphatase catalyzes the conversion of phosphatidic acid into diacylglycerol. Last, the enzyme diacylglycerol O-acyltransferase synthesizes triacylglycerol from diacylglycerol and a fatty acyl-CoA.

Reactions among these elements:
1. Dihydroxyacetone phosphate + NADH => Glycerol 3-phosphate + NAD; catalysed by Glycerol-3-phosphate dehydrogenase [NAD(+)], cytoplasmic (GPD1)
2. Decanoyl-CoA + Glycerol 3-phosphate => Coenzyme A + LysoPA(10:0/0:0); catalysed by Glycerol-3-phosphate acyltransferase (GNPAT), glycerol-3-phosphate acyltransferase
3. LysoPA(10:0/0:0) + Isopentadecanoyl-CoA => Coenzyme A + PA(10:0/i-15:0); catalysed by 1-Acyl-sn-glycerol-3-phosphate acyltransferase (AGPAT1)
4. PA(10:0/i-15:0) + Water => DG(10:0/i-15:0/0:0) + Phosphate; catalysed by Phosphatidate phosphatase
5. DG(10:0/i-15:0/0:0) + Pentadecanoyl-CoA => TG(10:0/i-15:0/15:0) + Coenzyme A; catalysed by Diacylglycerol O-acyltransferase

Proteins:
Glycerol-3-phosphate dehydrogenase [NAD(+)], cytoplasmic (GPD1, Q5EA88)

Metabolites:
Coenzyme A; Decanoyl-CoA; DG(10:0/i-15:0/0:0); Dihydroxyacetone phosphate; Glycerol 3-phosphate; Hydrogen Ion; Isopentadecanoyl-CoA; LysoPA(10:0/0:0); NAD; NADH; PA(10:0/i-15:0); Pentadecanoyl-CoA; Phosphate; TG(10:0/i-15:0/15:0); Water